One subsystem of KBase model GCF_000233775.1, a genome-scale metabolic model of Thermovirga lienii DSM 17291: 3 reactions and 2 genes.
The model file names no subsystems; reactions are grouped by the subsystem or pathway that their identifiers have in BiGG, VMH, KEGG or MetaCyc, so a group may be only a fragment of its pathway.

1. ATP:D-fructose-6-phosphate 1-phosphotransferase, EC 2.7.1.11
   ATP + D-fructose-6-phosphate ⇌ ADP + H+ + D-fructose-1,6-bisphosphate  (cytosol)
   Genes: TLIE_RS02960

2. D-Fructose-1,6-bisphosphate 1-phosphohydrolase, EC 3.1.3.11
   H2O + D-fructose-1,6-bisphosphate → Phosphate + D-fructose-6-phosphate  (cytosol)
   Genes: TLIE_RS05580

3. D-fructose-1,6-bisphosphate D-glyceraldehyde-3-phosphate-lyase (glycerone-phosphate-forming), EC 4.1.2.13
   D-fructose-1,6-bisphosphate → Glycerone-phosphate + Glyceraldehyde3-phosphate  (cytosol)

Subsystem: Methane metabolism